bin_041 (David-Lee86/min-com-choc): purine ribonucleosides degradation
Organism: an organism or community that the file does not name
6 reactions and 1 gene.

reaction | equation | compartment | EC | gene rule | PMID
RXN0-5199: guanosine:orthophosphate ribosyltransferase | guanosine + phosphate <-> guanine + α-D-ribose-1-phosphate | cytosol | - | bin_041_contig437_3154_3498_- | -
PPENTOMUT-RXN: D-Ribose 1,5-phosphomutase | α-D-ribose-1-phosphate -> D-ribose 5-phosphate | cytosol | - | - | -
INOPHOSPHOR-RXN: inosine:orthophosphate ribosyltransferase | inosine + phosphate <-> hypoxanthine + α-D-ribose-1-phosphate | cytosol | - | bin_041_contig437_3154_3498_- | -
XANTHOSINEPHOSPHORY-RXN: Xanthosine:orthophosphate ribosyltransferase | xanthosine + phosphate <-> xanthine + α-D-ribose-1-phosphate | cytosol | - | bin_041_contig437_3154_3498_- | -
ADENPHOSPHOR-RXN: Adenosine:orthophosphate ribosyltransferase | adenosine + phosphate <-> adenine + α-D-ribose-1-phosphate | cytosol | - | bin_041_contig437_3154_3498_- | -
ADENODEAMIN-RXN: Adenosine aminohydrolase | adenosine + H2O + H+ -> inosine + ammonium | cytosol | - | - | -